Transport, extracellular in Staphylococcus aureus D30 (part 1 of 2)
Subsystem of AGORA2 Staphylococcus aureus D30, a genome-scale metabolic model of Staphylococcus aureus D30, version 2.01. It holds 194 reactions and 148 genes.

reaction | equation | compartment | EC | gene rule | PMID
2OBUTt2r: 2-Oxobutanoate transport via proton symport, reversible | 2-Oxobutanoate [extracellular space] + proton [extracellular space] ⇌ 2-Oxobutanoate [cytosol] + proton [cytosol] | several | - | - | -
ACALDt: Acetaldehyde Reversible Transport | Acetaldehyde [extracellular space] ⇌ Acetaldehyde [cytosol] | several | - | - | -
ACGApts: N-Acetyl-D-glucosamine transport via PEP:Pyr PTS | N-acetyl-D-glucosamine [extracellular space] + Phosphoenolpyruvate [cytosol] → N-acetyl-D-glucosamine 6-phosphate(2-) [cytosol] + Pyruvate [cytosol] | several | 2.7.1.69 | (SAD30_RS10005 or SAD30_RS06735) and unknown gene and SAD30_RS11815 and (SAD30_RS06735 or SAD30_RS10005) | -
ACNAMabc: N-acetylneuraminic acid uptake via ABC transporter | N-acetylneuraminate [extracellular space] + ATP [cytosol] + Water [cytosol] → N-acetylneuraminate [cytosol] + ADP [cytosol] + proton [cytosol] + hydrogenphosphate [cytosol] | several | - | - | -
ACTNdiff: R acetoin diffusion | (R)-Acetoin [extracellular space] ⇌ (R)-Acetoin [cytosol] | several | - | - | -
ACtr: acetate transporter | Acetate [extracellular space] ⇌ Acetate [cytosol] | several | - | - | -
ADNCNT3tc: Adenosine Transport Cnt3 | Adenosine [extracellular space] + proton [extracellular space] ⇌ Adenosine [cytosol] + proton [cytosol] | several | - | SAD30_RS12470 | -
AKGt2r: 2-oxoglutarate reversible transport via symport | 2-Oxoglutarate [extracellular space] + proton [extracellular space] ⇌ 2-Oxoglutarate [cytosol] + proton [cytosol] | several | - | SAD30_RS15440 | -
ALAASPabc: L-alanyl-L-aspartate transport via ABC system | L-alanyl-L-aspartate [extracellular space] + ATP [cytosol] + Water [cytosol] → ADP [cytosol] + L-alanyl-L-aspartate [cytosol] + proton [cytosol] + hydrogenphosphate [cytosol] | several | - | (SAD30_RS11415 or SAD30_RS11395) or (SAD30_RS11425 or SAD30_RS11385) or (SAD30_RS11410 or SAD30_RS11390) or SAD30_RS14120 or (SAD30_RS02515 or SAD30_RS11405 or SAD30_RS11400) | -
ALAGLNabc: L-alanyl-L-glutamine transport via ABC system | L-alanyl-L-glutamine [extracellular space] + ATP [cytosol] + Water [cytosol] → ADP [cytosol] + L-alanyl-L-glutamine [cytosol] + proton [cytosol] + hydrogenphosphate [cytosol] | several | - | (SAD30_RS11395 or SAD30_RS11415) or (SAD30_RS11385 or SAD30_RS11425) or (SAD30_RS11390 or SAD30_RS11410) or SAD30_RS14120 or (SAD30_RS02515 or SAD30_RS11405 or SAD30_RS11400) | -
ALAGLUabc: L-alanyl-L-glutamate transport via ABC system | L-alanyl-L-glutamate [extracellular space] + ATP [cytosol] + Water [cytosol] → ADP [cytosol] + L-alanyl-L-glutamate [cytosol] + proton [cytosol] + hydrogenphosphate [cytosol] | several | - | (SAD30_RS11415 or SAD30_RS11395) or (SAD30_RS11425 or SAD30_RS11385) or (SAD30_RS11410 or SAD30_RS11390) or SAD30_RS14120 or (SAD30_RS11405 or SAD30_RS02515 or SAD30_RS11400) | -
ALAGLYabc: L-alanylglycine transport via ABC system | L-alanylglycine [extracellular space] + ATP [cytosol] + Water [cytosol] → ADP [cytosol] + L-alanylglycine [cytosol] + proton [cytosol] + hydrogenphosphate [cytosol] | several | - | (SAD30_RS11395 or SAD30_RS11415) or (SAD30_RS11425 or SAD30_RS11385) or (SAD30_RS11410 or SAD30_RS11390) or SAD30_RS14120 or (SAD30_RS11400 or SAD30_RS11405 or SAD30_RS02515) | -
ALAHISabc: L-alanyl-L-histidine transport via ABC system | L-alanyl-L-histidine [extracellular space] + ATP [cytosol] + Water [cytosol] → ADP [cytosol] + L-alanyl-L-histidine [cytosol] + proton [cytosol] + hydrogenphosphate [cytosol] | several | - | (SAD30_RS11395 or SAD30_RS11415) or (SAD30_RS11385 or SAD30_RS11425) or (SAD30_RS11410 or SAD30_RS11390) or SAD30_RS14120 or (SAD30_RS02515 or SAD30_RS11405 or SAD30_RS11400) | -
ALALEUabc: L-alanyl-L-leucine transport via ABC system | L-alanyl-L-leucine [extracellular space] + ATP [cytosol] + Water [cytosol] → ADP [cytosol] + L-alanyl-L-leucine [cytosol] + proton [cytosol] + hydrogenphosphate [cytosol] | several | - | (SAD30_RS11395 or SAD30_RS11415) or (SAD30_RS11425 or SAD30_RS11385) or (SAD30_RS11410 or SAD30_RS11390) or SAD30_RS14120 or (SAD30_RS11400 or SAD30_RS11405 or SAD30_RS02515) | -
ALAPAT4te: Transport of Alanine via Pat4 | L-alanine [extracellular space] ⇌ L-alanine [cytosol] | several | - | 455227.3.642.peg or 455227.3.769.peg | -
ALATHRabc: L-alanyl-L-threonine transport via ABC system | L-alanyl-L-threonine [extracellular space] + ATP [cytosol] + Water [cytosol] → ADP [cytosol] + L-alanyl-L-threonine [cytosol] + proton [cytosol] + hydrogenphosphate [cytosol] | several | - | (SAD30_RS11395 or SAD30_RS11415) or (SAD30_RS11385 or SAD30_RS11425) or (SAD30_RS11390 or SAD30_RS11410) or SAD30_RS14120 or (SAD30_RS11405 or SAD30_RS02515 or SAD30_RS11400) | -
ALAt2: L-alanine transport in via proton symport | L-alanine [extracellular space] + proton [extracellular space] → L-alanine [cytosol] + proton [cytosol] | several | - | SAD30_RS13835 | -
ALAt4: Alanine-Sodium Symporter | L-alanine [extracellular space] + Sodium [extracellular space] → L-alanine [cytosol] + Sodium [cytosol] | several | - | SAD30_RS11500 | -
ARBTpts: arbutin transport via PEP:Pyr PTS | Arbutin [extracellular space] + Phosphoenolpyruvate [cytosol] → Arbutin 6-phosphate [cytosol] + Pyruvate [cytosol] | several | - | unknown genes and SAD30_RS11815 | -
ARBabc: L-arabinose transport via ABC system | L-arabinose [extracellular space] + ATP [cytosol] + Water [cytosol] → ADP [cytosol] + L-arabinose [cytosol] + proton [cytosol] + hydrogenphosphate [cytosol] | several | 3.6.3.17 | SAD30_RS06500 | -
ARGabc: L-arginine transport via ABC system | L-arginine [extracellular space] + ATP [cytosol] + Water [cytosol] → ADP [cytosol] + L-arginine [cytosol] + proton [cytosol] + hydrogenphosphate [cytosol] | several | 3.6.3.21 | 455227.3.2236_30.peg | -
r1667: Y+Lat2 Utilized Transport | L-arginine [extracellular space] + Ornithine [cytosol] ⇌ L-arginine [cytosol] + Ornithine [extracellular space] | several | - | 455227.3.1540.peg or 455227.3.730.peg | -
ARSENBabc: arsenobetaine transport in via ABC system | Arsenobetaine [extracellular space] + ATP [cytosol] + Water [cytosol] → ADP [cytosol] + Arsenobetaine [cytosol] + proton [cytosol] + hydrogenphosphate [cytosol] | several | - | unknown genes and SAD30_RS02565 | -
ARSENBt2: arsenobetaine transport in via proton symport | Arsenobetaine [extracellular space] + proton [extracellular space] ⇌ Arsenobetaine [cytosol] + proton [cytosol] | several | - | SAD30_RS02675 or SAD30_RS05545 | -
ASO3t: arsenite transport via diffusion | arsenite [extracellular space] ⇌ arsenite [cytosol] | several | - | SAD30_RS16010 | -
ASO4t: Arsenate transport via permease | arsenate [extracellular space] ⇌ arsenate [cytosol] | several | - | SAD30_RS16010 | -
ASPt2r: L-aspartate reversible transport via proton symport | L-aspartate [extracellular space] + proton [extracellular space] ⇌ L-aspartate [cytosol] + proton [cytosol] | several | - | SAD30_RS09065 | -
BTNabc: Biotin transport via ABC system | ATP [cytosol] + Biotin [extracellular space] + Water [cytosol] → ADP [cytosol] + Biotin [cytosol] + proton [cytosol] + hydrogenphosphate [cytosol] | several | - | 455227.3.503_16.peg | -
BZAMt2r: Benzamide transport via proton symport | Benzamide [extracellular space] + proton [extracellular space] ⇌ Benzamide [cytosol] + proton [cytosol] | several | - | - | -
BZte: beta-glucuronidase reaction product export Benzoate | benzoate [cytosol] → benzoate [extracellular space] | several | - | - | -
CAt4i: Calcium transport via proton antiport, irreversible | calcium(2+) [extracellular space] + proton [cytosol] → calcium(2+) [cytosol] + proton [extracellular space] | several | - | - | -
CD2abc1: cadmium transport out via ABC system | ATP [cytosol] + Cadmium [cytosol] + Water [cytosol] → ADP [cytosol] + Cadmium [extracellular space] + proton [cytosol] + hydrogenphosphate [cytosol] | several | 3.6.3.3, 3.6.3.46 | SAD30_RS15090 | -
CGLYabc: L-cysteinylglycine transport via ABC system | ATP [cytosol] + L-cysteinylglycine [extracellular space] + Water [cytosol] → ADP [cytosol] + L-cysteinylglycine [cytosol] + proton [cytosol] + hydrogenphosphate [cytosol] | several | - | (SAD30_RS11395 or SAD30_RS11415) or (SAD30_RS11385 or SAD30_RS11425) or (SAD30_RS11390 or SAD30_RS11410) or SAD30_RS14120 or (SAD30_RS11400 or SAD30_RS11405 or SAD30_RS02515) | -
CHLabc: choline transport via ABC system | ATP [cytosol] + Choline [extracellular space] + Water [cytosol] → ADP [cytosol] + Choline [cytosol] + proton [cytosol] + hydrogenphosphate [cytosol] | several | - | (SAD30_RS08765 and SAD30_RS08770 and SAD30_RS08760 and SAD30_RS08775) or SAD30_RS06780 | -
CHLt2r: choline transport via proton symport, reversible | Choline [extracellular space] + proton [extracellular space] ⇌ Choline [cytosol] + proton [cytosol] | several | - | SAD30_RS10810 | -
CHOLabc: Choline ABC transport | ATP [cytosol] + Choline sulfate [extracellular space] + Water [cytosol] → ADP [cytosol] + Choline sulfate [cytosol] + proton [cytosol] + hydrogenphosphate [cytosol] | several | - | SAD30_RS08775 and SAD30_RS08760 and SAD30_RS08770 and SAD30_RS08765 | -
CO2t: CO2 Transporter via Diffusion | Carbon dioxide [extracellular space] ⇌ Carbon dioxide [cytosol] | several | - | - | -
COBALTt5: cobalt transport in/out via permease (no H+) | Co2+ [cytosol] ⇌ Co2+ [extracellular space] | several | - | SAD30_RS09085 or SAD30_RS13540 | -
CRNabc: L-carnitine transport via ABC system | ATP [cytosol] + L-Carnitine [extracellular space] + Water [cytosol] → ADP [cytosol] + L-Carnitine [cytosol] + proton [cytosol] + hydrogenphosphate [cytosol] | several | - | SAD30_RS08770 and SAD30_RS08765 and SAD30_RS08760 and SAD30_RS08775 | -
CTBTabc: Crotono-betaine ABC transport | ATP [cytosol] + crotonobetaine [extracellular space] + Water [cytosol] → ADP [cytosol] + crotonobetaine [cytosol] + proton [cytosol] + hydrogenphosphate [cytosol] | several | - | unknown gene and SAD30_RS02565 and unknown gene | -
CYSabc: L-cysteine transport via ABC system | ATP [cytosol] + L-cysteine [extracellular space] + Water [cytosol] → ADP [cytosol] + L-cysteine [cytosol] + proton [cytosol] + hydrogenphosphate [cytosol] | several | 3.6.3.21 | SAD30_RS08935 | -
CYTDt2: cytidine transport in via proton symport | Cytidine [extracellular space] + proton [extracellular space] → Cytidine [cytosol] + proton [cytosol] | several | - | SAD30_RS12470 | -
CYTDt4: Cytidine Transport in via Sodium Symport | Cytidine [extracellular space] + Sodium [extracellular space] → Cytidine [cytosol] + Sodium [cytosol] | several | - | SAD30_RS09560 | -
DACTt3: diacetyl transport out via proton antiport | Diacetyl [cytosol] + proton [extracellular space] → Diacetyl [extracellular space] + proton [cytosol] | several | - | - | -
DADNt2r: deoxyadenosine transport in via proton symport reversible | 2-deoxyadenosine [extracellular space] + proton [extracellular space] ⇌ 2-deoxyadenosine [cytosol] + proton [cytosol] | several | - | unknown gene and SAD30_RS12470 | -
DALAt2r: D-Alanine Transport via Proton Symport | D-alanine [extracellular space] + proton [extracellular space] ⇌ D-alanine [cytosol] + proton [cytosol] | several | - | (SAD30_RS03030 or SAD30_RS08260) or SAD30_RS13835 or (unknown gene and (SAD30_RS08260 or SAD30_RS03030)) | -
DCYTt2r: deoxycytidine transport in via proton symport reversible | Deoxycytidine [extracellular space] + proton [extracellular space] ⇌ Deoxycytidine [cytosol] + proton [cytosol] | several | - | SAD30_RS12470 | -
DFDCYTDabc: Gemcitabine (2,2-difluorodeoxycytidine) Purine nucleoside ABC transporter | ATP [cytosol] + Gemcitabine [extracellular space] + Water [cytosol] → ADP [cytosol] + Gemcitabine [cytosol] + proton [cytosol] + hydrogenphosphate [cytosol] | several | - | - | -
DFDURIte: 2,2-Difluorodeoxyuridine export | 2,2-Difluorodeoxyuridine [cytosol] → 2,2-Difluorodeoxyuridine [extracellular space] | several | - | - | -
DGSNt2: deoxyguanosine transport in via proton symport | Deoxyguanosine [extracellular space] + proton [extracellular space] → Deoxyguanosine [cytosol] + proton [cytosol] | several | - | SAD30_RS12470 | -
DINSt2: deoxyinosine transport in via proton symport | Deoxyinosine [extracellular space] + proton [extracellular space] → Deoxyinosine [cytosol] + proton [cytosol] | several | - | SAD30_RS12470 | -
DRIBabc: Deoxyribose transport via ABC system | ATP [cytosol] + 2-deoxy-D-ribose [extracellular space] + Water [cytosol] → ADP [cytosol] + 2-deoxy-D-ribose [cytosol] + proton [cytosol] + hydrogenphosphate [cytosol] | several | - | unknown gene and SAD30_RS06755 and unknown genes | -
DSERt2r: d_Serine transport via proton symport | proton [extracellular space] + D-serine [extracellular space] ⇌ proton [cytosol] + D-serine [cytosol] | several | - | SAD30_RS08260 or SAD30_RS03030 | -
DURIt2: deoxyuridine transport in via proton symport | Deoxyuridine [extracellular space] + proton [extracellular space] → Deoxyuridine [cytosol] + proton [cytosol] | several | - | SAD30_RS12470 | -
D_LACt2: D-Lactate Transport via Proton Symport | proton [extracellular space] + D-lactate [extracellular space] ⇌ proton [cytosol] + D-lactate [cytosol] | several | - | - | -
ETOHt2r: ethanol reversible transport via proton symport | Ethanol [extracellular space] + proton [extracellular space] ⇌ Ethanol [cytosol] + proton [cytosol] | several | - | - | -
F1PPt: Fucose 1-phosphate transport via phosphate antiport | L-Fucose 1-phosphate [extracellular space] + 2 hydrogenphosphate [cytosol] ⇌ L-Fucose 1-phosphate [cytosol] + 2 hydrogenphosphate [extracellular space] | several | - | SAD30_RS06535 | -
FE2abc: iron (II) transport via ABC system | ATP [cytosol] + Fe2+ [extracellular space] + Water [cytosol] → ADP [cytosol] + Fe2+ [cytosol] + proton [cytosol] + hydrogenphosphate [cytosol] | several | - | SAD30_RS10660 or SAD30_RS15060 | -
FE3abc: iron (III) transport via ABC system | ATP [cytosol] + Fe3+ [extracellular space] + Water [cytosol] → ADP [cytosol] + Fe3+ [cytosol] + proton [cytosol] + hydrogenphosphate [cytosol] | several | 3.6.3.30 | - | -
FE3t4: iron III transport | Fe3+ [extracellular space] → Fe3+ [cytosol] | several | - | SAD30_RS03165 and SAD30_RS09420 | -
FECRMabc: Ferrichrome transport via ABC module | ATP [cytosol] + Ferrichrome [extracellular space] + Water [cytosol] → ADP [cytosol] + Ferrichrome [cytosol] + proton [cytosol] + hydrogenphosphate [cytosol] | several | - | ((SAD30_RS12260 or SAD30_RS12265) and SAD30_RS12270 and SAD30_RS12275) or (SAD30_RS07090 and unknown genes or (SAD30_RS15855 and SAD30_RS15860) or (SAD30_RS15850 or SAD30_RS11610 or SAD30_RS13365) | -
FEDCabc: iron (III) dicitrate transport via ABC system | ATP [cytosol] + 2 Citrate [extracellular space] + Fe3+ [extracellular space] + Water [cytosol] → ADP [cytosol] + 2 Citrate [cytosol] + Fe3+ [cytosol] + proton [cytosol] + hydrogenphosphate [cytosol] | several | - | SAD30_RS07255 | -
FOLABCCte: Folate Transport by ABCa11 | ATP [cytosol] + Folate [cytosol] + Water [cytosol] → ADP [cytosol] + Folate [extracellular space] + proton [cytosol] + hydrogenphosphate [cytosol] | several | - | 455227.3.440_27.peg | -
FORt2r: formate transport in via proton symport | Formate [extracellular space] + proton [extracellular space] ⇌ Formate [cytosol] + proton [cytosol] | several | - | SAD30_RS09595 or SAD30_RS08985 | -
FRUpts: D-fructose transport via PEP:Pyr PTS | D-Fructose [extracellular space] + Phosphoenolpyruvate [cytosol] → D-Fructose 1-phosphate [cytosol] + Pyruvate [cytosol] | several | - | SAD30_RS06880 and SAD30_RS06880 and SAD30_RS06880 and unknown gene and SAD30_RS11815 | -
G6Pt6_2: Glucose-6-phosphate transport via phosphate antiport | D-Glucose 6-phosphate [extracellular space] + 2 hydrogenphosphate [cytosol] → D-Glucose 6-phosphate [cytosol] + 2 hydrogenphosphate [extracellular space] | several | - | SAD30_RS06535 | -
GALTpts: Galactitol transport via PEP:Pyr PTS | galactitol [extracellular space] + Phosphoenolpyruvate [cytosol] → Galactitol 1-phosphate [cytosol] + Pyruvate [cytosol] | several | - | SAD30_RS06650 and SAD30_RS06655 and SAD30_RS06660 and unknown gene and SAD30_RS11815 | -
GALabc: D-galactose transport via ABC system | ATP [cytosol] + D-Galactose [extracellular space] + Water [cytosol] → ADP [cytosol] + D-Galactose [cytosol] + proton [cytosol] + hydrogenphosphate [cytosol] | several | 3.6.3.17 | - | -
GAMpts: D-glucosamine transport via PEP:Pyr PTS | D-Glucosamine [extracellular space] + Phosphoenolpyruvate [cytosol] → D-Glucosamine 6-phosphate [cytosol] + Pyruvate [cytosol] | several | - | SAD30_RS11815 and unknown gene | -
GBBTNabc: gbbtn[c] ABC transport | ATP [cytosol] + gamma-butyrobetaine [extracellular space] + Water [cytosol] → ADP [cytosol] + gamma-butyrobetaine [cytosol] + proton [cytosol] + hydrogenphosphate [cytosol] | several | - | SAD30_RS02565 and unknown genes | -
GCALDt: Glycoaldehydye reversible transport | glycolaldehyde [extracellular space] ⇌ glycolaldehyde [cytosol] | several | - | - | -
GLCNt2r: D-gluconate transport via proton symport, reversible | D-gluconate [extracellular space] + proton [extracellular space] ⇌ D-gluconate [cytosol] + proton [cytosol] | several | - | SAD30_RS04590 | -
GLCabc: D-glucose transport via ABC system | ATP [cytosol] + D-glucose [extracellular space] + Water [cytosol] → ADP [cytosol] + D-glucose [cytosol] + proton [cytosol] + hydrogenphosphate [cytosol] | several | 3.6.3.17 | SAD30_RS06500 | -
GLCpts: D-glucose transport via PEP:Pyr PTS | D-glucose [extracellular space] + Phosphoenolpyruvate [cytosol] → D-Glucose 6-phosphate [cytosol] + Pyruvate [cytosol] | several | - | ((SAD30_RS04520 or SAD30_RS06410) and (SAD30_RS06410 or SAD30_RS04520 or SAD30_RS16320) and (SAD30_RS04520 or SAD30_RS06410)) or ((SAD30_RS04520 or SAD30_RS06410) and (SAD30_RS06410 or SAD30_RS04520) and (SAD30_RS16320 or SAD30_RS04520 or SAD30_RS06410) and SAD30_RS11815 and unknown gene) or (SAD30_RS06640 and SAD30_RS06640) | -
GLNabc: L-glutamine transport via ABC system | ATP [cytosol] + L-glutamine [extracellular space] + Water [cytosol] → ADP [cytosol] + L-glutamine [cytosol] + proton [cytosol] + hydrogenphosphate [cytosol] | several | 3.6.3.21 | 455227.3.2237_24.peg | -
GLUabc: L-glutamate transport via ABC system | ATP [cytosol] + L-glutamate [extracellular space] + Water [cytosol] → ADP [cytosol] + L-glutamate [cytosol] + proton [cytosol] + hydrogenphosphate [cytosol] | several | 3.6.3.21 | SAD30_RS15100 | -
GLUt2r: L-glutamate transport via proton symport, reversible | L-glutamate [extracellular space] + proton [extracellular space] ⇌ L-glutamate [cytosol] + proton [cytosol] | several | - | SAD30_RS09065 | -
GLYASNabc: Glycyl-L-asparagine transport via ABC system | ATP [cytosol] + Glycyl-L-asparagine [extracellular space] + Water [cytosol] → ADP [cytosol] + Glycyl-L-asparagine [cytosol] + proton [cytosol] + hydrogenphosphate [cytosol] | several | - | (SAD30_RS11395 or SAD30_RS11415) or (SAD30_RS11385 or SAD30_RS11425) or (SAD30_RS11410 or SAD30_RS11390) or SAD30_RS14120 or (SAD30_RS11405 or SAD30_RS02515 or SAD30_RS11400) | -
GLYASPabc: Glycyl-L-aspartate transport via ABC system | ATP [cytosol] + Glycyl-L-aspartate [extracellular space] + Water [cytosol] → ADP [cytosol] + Glycyl-L-aspartate [cytosol] + proton [cytosol] + hydrogenphosphate [cytosol] | several | - | (SAD30_RS11395 or SAD30_RS11415) or (SAD30_RS11385 or SAD30_RS11425) or (SAD30_RS11410 or SAD30_RS11390) or SAD30_RS14120 or (SAD30_RS11405 or SAD30_RS02515 or SAD30_RS11400) | -
GLYBabc: Glycine betaine transport via ABC system | ATP [cytosol] + glycine betaine [extracellular space] + Water [cytosol] → ADP [cytosol] + glycine betaine [cytosol] + proton [cytosol] + hydrogenphosphate [cytosol] | several | - | (unknown gene and SAD30_RS02565 and unknown gene) or SAD30_RS02565 | -
GLYBt2r: Glycine betaine transport via proton symport, reversible | glycine betaine [extracellular space] + proton [extracellular space] ⇌ glycine betaine [cytosol] + proton [cytosol] | several | - | SAD30_RS02675 or SAD30_RS05545 | -
GLYC3Pti: glycerol-3-phosphate transport in via proton symport irreversible | Glycerol 3-phosphate [extracellular space] + proton [extracellular space] → Glycerol 3-phosphate [cytosol] + proton [cytosol] | several | - | SAD30_RS09450 | -
GLYCYSabc: Gly-Cys ABC transporter | ATP [cytosol] + Gly-Cys [extracellular space] + Water [cytosol] → ADP [cytosol] + Gly-Cys [cytosol] + proton [cytosol] + hydrogenphosphate [cytosol] | several | - | (SAD30_RS11395 or SAD30_RS11415) or (SAD30_RS11385 or SAD30_RS11425) or (SAD30_RS11410 or SAD30_RS11390) or SAD30_RS14120 or (SAD30_RS11400 or SAD30_RS11405 or SAD30_RS02515) | -
GLYCt: Glycerol Transport via Channel | Glycerol [cytosol] ⇌ Glycerol [extracellular space] | several | - | SAD30_RS05790 | -
GLYGLNabc: Glycyl-L-glutamine transport via ABC system | ATP [cytosol] + Glycyl-L-glutamine [extracellular space] + Water [cytosol] → ADP [cytosol] + Glycyl-L-glutamine [cytosol] + proton [cytosol] + hydrogenphosphate [cytosol] | several | - | (SAD30_RS11415 or SAD30_RS11395) or (SAD30_RS11385 or SAD30_RS11425) or (SAD30_RS11390 or SAD30_RS11410) or SAD30_RS14120 or (SAD30_RS02515 or SAD30_RS11405 or SAD30_RS11400) | -
GLYGLUabc: Glycyl-L-glutamate transport via ABC system | ATP [cytosol] + Glycyl-L-glutamate [extracellular space] + Water [cytosol] → ADP [cytosol] + Glycyl-L-glutamate [cytosol] + proton [cytosol] + hydrogenphosphate [cytosol] | several | - | (SAD30_RS11395 or SAD30_RS11415) or (SAD30_RS11425 or SAD30_RS11385) or (SAD30_RS11410 or SAD30_RS11390) or SAD30_RS14120 or (SAD30_RS11400 or SAD30_RS11405 or SAD30_RS02515) | -
GLYLEUPEPT1tc: Transport of Glycylleucine by the Apical Pept1 Amino Acid Transporters | Glycylleucine [extracellular space] + proton [extracellular space] → Glycylleucine [cytosol] + proton [cytosol] | several | - | (SAD30_RS11415 or SAD30_RS11395) or (SAD30_RS11385 or SAD30_RS11425) or (SAD30_RS11410 or SAD30_RS11390) or SAD30_RS14120 or (SAD30_RS11405 or SAD30_RS02515 or SAD30_RS11400) | -
GLYMETabc: Glycyl-L-methionine transport via ABC system | ATP [cytosol] + Glycyl-L-methionine [extracellular space] + Water [cytosol] → ADP [cytosol] + Glycyl-L-methionine [cytosol] + proton [cytosol] + hydrogenphosphate [cytosol] | several | - | (SAD30_RS11395 or SAD30_RS11415) or (SAD30_RS11425 or SAD30_RS11385) or (SAD30_RS11390 or SAD30_RS11410) or SAD30_RS14120 or (SAD30_RS02515 or SAD30_RS11405 or SAD30_RS11400) | -
GLYPHEabc: Glycyl-L-phenylalanine transport via ABC system | ATP [cytosol] + Glycylphenylalanine [extracellular space] + Water [cytosol] → ADP [cytosol] + Glycylphenylalanine [cytosol] + proton [cytosol] + hydrogenphosphate [cytosol] | several | - | (SAD30_RS11395 or SAD30_RS11415) or (SAD30_RS11425 or SAD30_RS11385) or (SAD30_RS11390 or SAD30_RS11410) or SAD30_RS14120 or (SAD30_RS11400 or SAD30_RS02515 or SAD30_RS11405) | -
GLYPROabc: Glycyl-L-proline transport via ABC system | ATP [cytosol] + Glycylproline [extracellular space] + Water [cytosol] → ADP [cytosol] + Glycylproline [cytosol] + proton [cytosol] + hydrogenphosphate [cytosol] | several | - | (SAD30_RS11415 or SAD30_RS11395) or (SAD30_RS11385 or SAD30_RS11425) or (SAD30_RS11390 or SAD30_RS11410) or SAD30_RS14120 or (SAD30_RS11405 or SAD30_RS02515 or SAD30_RS11400) | -